One subsystem of GCF_964246095.1 (pascalaldo/bigg_models_data), a genome-scale metabolic model of an organism or community that the file does not name: 14 reactions and 38 genes.
The model file names no subsystems; reactions are grouped by the subsystem or pathway that their identifiers have in BiGG, VMH, KEGG or MetaCyc, so a group may be only a fragment of its pathway.

reaction | equation | compartment | EC | gene rule | PMID
Glucose 6-phosphate dehydrogenase | D-Glucose 6-phosphate + Nicotinamide adenine dinucleotide phosphate <-> 6-phospho-D-glucono-1,5-lactone + H+ + Nicotinamide adenine dinucleotide phosphate - reduced | cytosol | 1.1.1.363, 1.1.1.49 | CLOINNGCF_964246095_03775 | -
6-phosphogluconolactonase | 6-phospho-D-glucono-1,5-lactone + H2O -> 6-Phospho-D-gluconate + H+ | cytosol | 3.1.1.31 | CLOINNGCF_964246095_03785 or CLOINNGCF_964246095_13515 | -
6-phosphogluconate dehydratase | 6-Phospho-D-gluconate -> 2-Dehydro-3-deoxy-D-gluconate 6-phosphate + H2O | cytosol | 4.2.1.12 | CLOINNGCF_964246095_02335 | -
2-dehydro-3-deoxy-phosphogluconate aldolase | 2-Dehydro-3-deoxy-D-gluconate 6-phosphate -> Glyceraldehyde 3-phosphate + Pyruvate | cytosol | 4.1.2.14, 4.1.2.55 | CLOINNGCF_964246095_04375 or CLOINNGCF_964246095_06865 or CLOINNGCF_964246095_11465 or CLOINNGCF_964246095_11560 or CLOINNGCF_964246095_18610 | -
Transaldolase | Glyceraldehyde 3-phosphate + Sedoheptulose 7-phosphate <-> D-Erythrose 4-phosphate + D-Fructose 6-phosphate | cytosol | 2.2.1.2 | CLOINNGCF_964246095_12610 or CLOINNGCF_964246095_16665 or CLOINNGCF_964246095_17655 | -
Sedoheptulose 1,7-bisphosphate D-glyceraldehyde-3-phosphate-lyase | Sedoheptulose 1,7-bisphosphate <-> Dihydroxyacetone phosphate + D-Erythrose 4-phosphate | cytosol | 4.1.2.13 | CLOINNGCF_964246095_08095 or CLOINNGCF_964246095_08535 or CLOINNGCF_964246095_11105 or CLOINNGCF_964246095_11160 or CLOINNGCF_964246095_11495 or CLOINNGCF_964246095_14485 | -
Transketolase | D-Erythrose 4-phosphate + D-Xylulose 5-phosphate <-> D-Fructose 6-phosphate + Glyceraldehyde 3-phosphate | cytosol | 2.2.1.1 | CLOINNGCF_964246095_12880 or CLOINNGCF_964246095_12885 or CLOINNGCF_964246095_13620 or CLOINNGCF_964246095_13625 or (CLOINNGCF_964246095_13620 and CLOINNGCF_964246095_13625) | -
Transketolase | Alpha-D-Ribose 5-phosphate + D-Xylulose 5-phosphate <-> Glyceraldehyde 3-phosphate + Sedoheptulose 7-phosphate | cytosol | 2.2.1.1 | CLOINNGCF_964246095_12880 or CLOINNGCF_964246095_12885 or CLOINNGCF_964246095_13620 or CLOINNGCF_964246095_13625 or (CLOINNGCF_964246095_13620 and CLOINNGCF_964246095_13625) | -
Phosphofructokinase (s7p) | ATP + Sedoheptulose 7-phosphate -> ADP + H+ + Sedoheptulose 1,7-bisphosphate | cytosol | 2.7.1.11 | CLOINNGCF_964246095_02635 or CLOINNGCF_964246095_13710 | -
Phosphogluconate dehydrogenase | 6-Phospho-D-gluconate + Nicotinamide adenine dinucleotide phosphate -> CO2 + Nicotinamide adenine dinucleotide phosphate - reduced + D-Ribulose 5-phosphate | cytosol | 1.1.1.351, 1.1.1.44 | CLOINNGCF_964246095_03780 or CLOINNGCF_964246095_05670 or CLOINNGCF_964246095_06835 | -
Ribulose 5-phosphate 3-epimerase | D-Ribulose 5-phosphate <-> D-Xylulose 5-phosphate | cytosol | 5.1.3.1 | CLOINNGCF_964246095_06760 or CLOINNGCF_964246095_08040 or CLOINNGCF_964246095_08320 or CLOINNGCF_964246095_10395 or CLOINNGCF_964246095_11410 | -
Ribose-5-phosphate isomerase | Alpha-D-Ribose 5-phosphate <-> D-Ribulose 5-phosphate | cytosol | 5.3.1.6 | CLOINNGCF_964246095_03770 or CLOINNGCF_964246095_04870 or CLOINNGCF_964246095_07325 or CLOINNGCF_964246095_08790 or CLOINNGCF_964246095_17305 | -
Glucose 6 phosphate isomerase | D-Glucose 6-phosphate <-> Beta D glucose 6 phosphate | cytosol | 5.1.3.15, 5.3.1.9 | CLOINNGCF_964246095_10580 | -
Beta-D-Glucose-6-phosphate NADP+ 1-oxoreductase | Beta D glucose 6 phosphate + Nicotinamide adenine dinucleotide phosphate -> 6-phospho-D-glucono-1,5-lactone + H+ + Nicotinamide adenine dinucleotide phosphate - reduced | cytosol | 1.1.1.363, 1.1.1.49 | CLOINNGCF_964246095_03775 | -

Genes: CLOINNGCF_964246095_04375, CLOINNGCF_964246095_06865, CLOINNGCF_964246095_11465, CLOINNGCF_964246095_11560, CLOINNGCF_964246095_18610, CLOINNGCF_964246095_02335, CLOINNGCF_964246095_08095, CLOINNGCF_964246095_08535, CLOINNGCF_964246095_11105, CLOINNGCF_964246095_11160, CLOINNGCF_964246095_11495, CLOINNGCF_964246095_14485, CLOINNGCF_964246095_03775, CLOINNGCF_964246095_10580, CLOINNGCF_964246095_03780, CLOINNGCF_964246095_05670, CLOINNGCF_964246095_06835, CLOINNGCF_964246095_02635, CLOINNGCF_964246095_13710, CLOINNGCF_964246095_03785, CLOINNGCF_964246095_13515, CLOINNGCF_964246095_06760, CLOINNGCF_964246095_08040, CLOINNGCF_964246095_08320, CLOINNGCF_964246095_10395, CLOINNGCF_964246095_11410, CLOINNGCF_964246095_03770, CLOINNGCF_964246095_04870, CLOINNGCF_964246095_07325, CLOINNGCF_964246095_08790, CLOINNGCF_964246095_17305, CLOINNGCF_964246095_12610, CLOINNGCF_964246095_16665, CLOINNGCF_964246095_17655, CLOINNGCF_964246095_12880, CLOINNGCF_964246095_12885, CLOINNGCF_964246095_13620, CLOINNGCF_964246095_13625

Subsystem: Pentose phosphate pathway